Pathway: Pyruvate metabolism - Rickettsia prowazekii GvV257
KEGG pathway rpg00620
Organism: Rickettsia prowazekii GvV257 (Prokaryotes > Bacteria > Alphaproteobacteria > Rickettsia)
Derived from the reference map by orthology, which does not show that the pathway is active here.
Class: Metabolism > Carbohydrate metabolism

## Pyruvate oxidation, pyruvate => acetyl-CoA (module M00307, complete in this genome)
(1) Pyruvate + Thiamin diphosphate => 2-(alpha-Hydroxyethyl)thiamine diphosphate. Pyruvate + Thiamin diphosphate <=> 2-(alpha-Hydroxyethyl)thiamine diphosphate + CO2 (R00014, EC 1.2.4.1). Catalysed by pyruvate dehydrogenase E1 component subunit alpha: MA5_02635; pyruvate dehydrogenase E1 component subunit beta: MA5_02640.
(2) 2-(alpha-Hydroxyethyl)thiamine diphosphate + Enzyme N6-(lipoyl)lysine <=> [Dihydrolipoyllysine-residue acetyltransferase] S-acetyldihydrolipoyllysine + Thiamin diphosphate (R03270, EC 1.2.4.1). Catalysed by pyruvate dehydrogenase E1 component subunit alpha: MA5_02635; pyruvate dehydrogenase E1 component subunit beta: MA5_02640.
(3) [Dihydrolipoyllysine-residue acetyltransferase] S-acetyldihydrolipoyllysine <=> Acetyl-CoA + Enzyme N6-(dihydrolipoyl)lysine. Acetyl-CoA + Enzyme N6-(dihydrolipoyl)lysine <=> CoA + [Dihydrolipoyllysine-residue acetyltransferase] S-acetyldihydrolipoyllysine (R02569, EC 2.3.1.12). Catalysed by pyruvate dehydrogenase E2 component (dihydrolipoyllysine-residue acetyltransferase): MA5_03905.
- Alternative to steps 1-3: Pyruvate => Acetyl-CoA. Pyruvate + CoA + NAD+ <=> Acetyl-CoA + CO2 + NADH + H+ (R00209, EC 1.2.1.104). Catalysed by pyruvate dehydrogenase E1 component subunit alpha: MA5_02635; pyruvate dehydrogenase E1 component subunit beta: MA5_02640; dihydrolipoyl dehydrogenase: MA5_00985, MA5_03595; pyruvate dehydrogenase E2 component (dihydrolipoyllysine-residue acetyltransferase): MA5_03905.
(4) Enzyme N6-(dihydrolipoyl)lysine <=> Enzyme N6-(lipoyl)lysine. Enzyme N6-(dihydrolipoyl)lysine + NAD+ <=> Enzyme N6-(lipoyl)lysine + NADH + H+ (R07618, EC 1.8.1.4). Catalysed by dihydrolipoyl dehydrogenase: MA5_00985, MA5_03595.

## Phosphate acetyltransferase-acetate kinase pathway, acetyl-CoA => acetate (module M00579, complete in this genome)
(1) Acetyl-CoA <=> Acetyl phosphate. Acetyl-CoA + Orthophosphate <=> CoA + Acetyl phosphate (R00230, EC 2.3.1.8). Catalysed by phosphate acetyltransferase: MA5_01890.
(2) Acetyl phosphate <=> Acetate. ATP + Acetate <=> ADP + Acetyl phosphate (R00315, EC 2.7.2.1). Catalysed by acetate kinase: MA5_01895.

## CAM (Crassulacean acid metabolism), light (module M00169, complete in this genome)
(1) (S)-Malate <=> Pyruvate + CO2. (S)-Malate + NADP+ <=> Pyruvate + CO2 + NADPH + H+ (R00216, EC 1.1.1.40). Catalysed by malate dehydrogenase (oxaloacetate-decarboxylating)(NADP+): MA5_03175.
(2) Pyruvate <=> Phosphoenolpyruvate. ATP + Pyruvate + Orthophosphate <=> AMP + Phosphoenolpyruvate + Diphosphate (R00206, EC 2.7.9.1). Catalysed by pyruvate, orthophosphate dikinase: MA5_03735.

## Further reactions
- Oxaloacetate <=> (S)-Malate. (S)-Malate + NAD+ <=> Oxaloacetate + NADH + H+ (R00342, EC 1.1.1.37). Catalysed by malate dehydrogenase: MA5_03190.
- Acetyl-CoA => Acetoacetyl-CoA. 2 Acetyl-CoA <=> CoA + Acetoacetyl-CoA (R00238, EC 2.3.1.9). Catalysed by acetyl-CoA C-acetyltransferase: MA5_00645.
- (S)-Malate <=> Fumarate. (S)-Malate <=> Fumarate + H2O (R01082, EC 4.2.1.2). Catalysed by fumarate hydratase, class II: fumC (MA5_00260).

## Modules complete in this genome
- Phosphate acetyltransferase-acetate kinase pathway, acetyl-CoA => acetate (M00579)
- Pyruvate oxidation, pyruvate => acetyl-CoA (M00307)
- CAM (Crassulacean acid metabolism), light (M00169)
